AGORA 1.03 Streptococcus oralis Uo5: Reactions with no subsystem
Organism: Streptococcus oralis Uo5
2 reactions and 8 genes.

reaction | equation | compartment | EC | gene rule | PMID
ATP synthase (four protons for one ATP) | ADP [cytosol] + 4 H+ [extracellular space] + phosphate [cytosol] -> ATP [cytosol] + H2O [cytosol] + 3 H+ [cytosol] | several | - | 927666.3.peg.1020 and 927666.3.peg.1021 and 927666.3.peg.1022 and 927666.3.peg.1023 and 927666.3.peg.1024 and 927666.3.peg.1025 and 927666.3.peg.1026 and 927666.3.peg.1027 | -
biomass140 | 0.0079397 10-Formyltetrahydrofolate + 0.0079397 2-Demethylmenaquinone 8 + 0.0079397 5-Methyltetrahydrofolate + 0.0079397 acyl carrier protein + 0.0018061 Peptidoglycan polymer (n subunits) + 0.0079397 Adenosylcobalamin + 0.0018061 Anteisoheptadecanoyllipoteichoic acid (n=24), linked, unsubstituted + 0.0018061 Anteisoheptadecanoyllipoteichoic acid (n=24), linked, N-acetyl-D-glucosamine + 0.0018061 Anteisoheptadecanoyllipoteichoic acid (n=24), linked, D-alanine substituted + 0.0018061 Anteisoheptadecanoyllipoteichoic acid (n=24), linked, glucose substituted + 0.26756 L-alanine + 0.0079397 S-Adenosyl-L-methionine + 0.1934 L-argininium(1+) + 0.14833 L-asparagine + 0.14833 L-aspartate(1-) + 41.2914 ATP + 0.0079397 calcium(2+) + 0.0079397 Chloride + 0.0085871 cardiolipin (tetraoctadecanoyl, n-C18:0) + 0.0085871 cardiolipin (14-methyl-hexadecanoyl, anteiso-C17) + 0.0085871 cardiolipin (15-methyl-hexadecanoyl, iso-C17) + 0.0079397 CoA + 0.0079397 Co2+ + 0.026124 CTP + 0.0079397 Cu2+ + 0.056954 L-cysteine + 0.01582 dATP + 0.011056 dCTP + 0.011056 dGTP + DNA replication + 0.01582 dTTP + 0.0079397 FAD + 0.0079397 Fe2+ + 0.0079397 Fe3+ + 0.26101 L-glutamine + 0.26101 L-glutamate(1-) + 0.40933 Glycine + 0.0018061 glycerol teichoic acid (n=45), linked, unsubstituted + 0.0018061 glycerol teichoic acid (n=45), linked, D-ala substituted + 0.0018061 glycerol teichoic acid (n=45), linked, glucose substituted + 0.0079397 Reduced glutathione + 0.042403 GTP + 41.257 H+ + 0.081948 L-histidine + 0.0018061 Isoheptadecanoyllipoteichoic acid (n=24), linked, unsubstituted + 0.0018061 Isoheptadecanoyllipoteichoic acid (n=24), linked, N-acetyl-D-glucosamine + 0.0018061 Isoheptadecanoyllipoteichoic acid (n=24), linked, D-alanine substituted + 0.0018061 Isoheptadecanoyllipoteichoic acid (n=24), linked, glucose substituted + 0.27043 L-isoleucine + 0.0079397 potassium + 0.34746 L-leucine + 0.3237 L-lysinium(1+) + 0.1135 L-methionine + 0.0079397 magnesium + 0.0079397 Mn2+ + 0.0079397 Menaquinone 8 + 0.0079397 NAD+ + 0.0079397 NADP+ + 0.0085871 phosphatidylethanolamine (dioctadecanoyl, n-C18:0) + 0.0085871 Phosphatidylethanolamine (14-methyl-hexadecanoyl, anteiso-C17) + 0.0085871 Phosphatidylethanolamine (15-methyl-hexadecanoyl, iso-C17) + 0.0085871 Phosphatidylglycerol (dioctadecanoyl, n-C18:0) + 0.0085871 Phosphatidylglycerol (14-methyl-hexadecanoyl, anteiso-C17) + 0.0085871 Phosphatidylglycerol (15-methyl-hexadecanoyl, iso-C17) + 0.17619 L-phenylalanine + 0.0079397 Protoheme + 0.16103 L-proline + Protein biosynthesis + 0.0079397 Putrescine + 0.0079397 Pyridoxal 5-phosphate + 0.0079397 Ubiquinone-8 + 0.0079397 Riboflavin + RNA transcription + 0.21675 L-serine + 0.0079397 Siroheme + 0.0079397 sulfate + 0.0079397 Spermidine + 0.0018061 Stearoyllipoteichoic acid (n=24), linked, unsubstituted + 0.0018061 Stearoyllipoteichoic acid (n=24), linked, N-acetyl-D-glucosamine + 0.0018061 Stearoyllipoteichoic acid (n=24), linked, D-alanine substituted + 0.0018061 Stearoyllipoteichoic acid (n=24), linked, glucose substituted + 0.0018061 minor teichoic acid (acetylgalactosamine glucose phosphate, n=30) + 0.0079397 5,6,7,8-Tetrahydrofolate + 0.0079397 Thiamine diphosphate + 0.18684 L-threonine + 0.054496 L-tryptophan + 0.11104 L-tyrosine + 0.0018061 Undecaprenyl diphosphate + 0.028225 UTP + 0.30772 L-valine + 0.0079397 Zinc -> 0.0072242 Peptidoglycan polymer (n-1 subunits) + 41.257 ADP + 0.0079397 apoprotein + Produced biomass + 0.0079397 Cobinamide + 0.0079397 5,6-Dimethylbenzimidazole + 45.354 H2O + 41.2491 phosphate + 0.1849 Diphosphate | cytosol | - | - | -

Genes: 927666.3.peg.1020, 927666.3.peg.1021, 927666.3.peg.1022, 927666.3.peg.1023, 927666.3.peg.1024, 927666.3.peg.1025, 927666.3.peg.1026, 927666.3.peg.1027